# Starch and sucrose metabolism - Tenericutes bacterium MO-XQ
KEGG pathway tbm00500
Organism: Tenericutes bacterium MO-XQ (Prokaryotes > Bacteria > Mycoplasmatota > unclassified Tenericutes)
The steps and any description are KEGG's general ones. This genome's genes are matched to them by orthology.
Class: Metabolism > Carbohydrate metabolism

[Glycogen biosynthesis, glucose-1P => glycogen/starch (module M00854, complete in this genome)]
1) D-Glucose 1-phosphate => UDP-glucose. UTP + D-Glucose 1-phosphate <=> Diphosphate + UDP-glucose (R00289, EC 2.7.7.9). Catalysed by UTP--glucose-1-phosphate uridylyltransferase: BK010_00075.
2) UDP-glucose => Amylose. Reaction R00292. No gene is listed for this step.
3) From the substrate of step 1: D-Glucose 1-phosphate => ADP-glucose. ATP + D-Glucose 1-phosphate <=> Diphosphate + ADP-glucose (R00948, EC 2.7.7.27). Catalysed by glucose-1-phosphate adenylyltransferase: BK010_05875.
4) ADP-glucose => Amylose. ADP-glucose + Amylose <=> ADP + Amylose (R02421, EC 2.4.1.21). Catalysed by starch synthase: BK010_05880, BK010_04255.
5) Amylose <=> Starch (R02110, EC 2.4.1.18). Catalysed by 1,4-alpha-glucan branching enzyme: BK010_06920.

[Glycogen degradation, glycogen => glucose-6P (module M00855, complete in this genome)]
1) Starch => D-Glucose 1-phosphate. Starch + Orthophosphate <=> Amylose + D-Glucose 1-phosphate (R02111, EC 2.4.1.1). Catalysed by glycogen phosphorylase: BK010_06935; 4-alpha-glucanotransferase: BK010_06900; pullulanase: BK010_06925, BK010_06960.
2) D-Glucose 1-phosphate <=> D-Glucose 6-phosphate (R08639, EC 5.4.2.2). Catalysed by phosphoglucomutase: BK010_05135.

[Further reactions]
* D-Glucose => D-Glucose 6-phosphate. ATP + D-Glucose <=> ADP + D-Glucose 6-phosphate (R00299, EC 2.7.1.2). Catalysed by glucokinase: BK010_01185.
* alpha,alpha-Trehalose => D-Glucose + beta-D-Glucose 1-phosphate. alpha,alpha-Trehalose + Orthophosphate <=> D-Glucose + beta-D-Glucose 1-phosphate (R02727, EC 2.4.1.64). Catalysed by alpha,alpha-trehalose phosphorylase: BK010_06470.
* beta-D-Glucose 1-phosphate <=> D-Glucose 6-phosphate (R11310, EC 5.4.2.6). Catalysed by beta-phosphoglucomutase: BK010_09460.
* D-Glucose 6-phosphate <=> D-Fructose 6-phosphate (R00771, EC 5.3.1.9). Catalysed by glucose-6-phosphate isomerase: BK010_00210.
* UDP-glucose + D-Glucose 6-phosphate => alpha,alpha'-Trehalose 6-phosphate. UDP-glucose + alpha-D-Glucose 6-phosphate <=> UDP + alpha,alpha'-Trehalose 6-phosphate (R02737, EC 2.4.1.15). Catalysed by trehalose 6-phosphate synthase/phosphatase: BK010_03100.
* alpha,alpha'-Trehalose 6-phosphate => alpha,alpha-Trehalose. alpha,alpha'-Trehalose 6-phosphate + H2O <=> alpha,alpha-Trehalose + Orthophosphate (R02778, EC 3.1.3.12). Catalysed by trehalose 6-phosphate synthase/phosphatase: BK010_03100.
* alpha,alpha-Trehalose => alpha,alpha'-Trehalose 6-phosphate. alpha,alpha-Trehalose + Protein N(pi)-phospho-L-histidine <=> alpha,alpha'-Trehalose 6-phosphate + Protein histidine (R02780, EC 2.7.1.201). Catalysed by sugar PTS system EIIA component: BK010_02645.
* Cellobiose => D-Glucose. Cellobiose + H2O <=> 2 D-Glucose (R00306, EC 3.2.1.21). Catalysed by beta-glucosidase: BK010_00235, BK010_00910.
* Cellobiose => D-Glucose 1-phosphate + D-Glucose. Cellobiose + Orthophosphate <=> D-Glucose 1-phosphate + D-Glucose (R00952, EC 2.4.1.20). Catalysed by cellobiose phosphorylase: BK010_05615.
* Cellodextrin => Cellobiose + D-Glucose. Cellodextrin + (n-2) H2O <=> (n-2) D-Glucose + Cellobiose (R02887, EC 3.2.1.21). Catalysed by beta-glucosidase: BK010_00235, BK010_00910.
* Starch <=> Dextrin + Maltose (R02112, EC 3.2.1.1, 3.2.1.133). Catalysed by alpha-amylase: BK010_07045; cyclomaltodextrinase / maltogenic alpha-amylase / neopullulanase: BK010_06910, BK010_06185, BK010_06930.
* Maltose => Maltose 6'-phosphate. Protein N(pi)-phospho-L-histidine + Maltose <=> Protein histidine + Maltose 6'-phosphate (R04111, EC 2.7.1.208). Catalysed by sugar PTS system EIIA component: BK010_02645.
* Maltose => D-Glucose + Amylose. Amylose + n D-Glucose <=> n Maltose (R05196, EC 2.4.1.25). Catalysed by 4-alpha-glucanotransferase: BK010_06900.
* Dextrin => D-Glucose. Dextrin + H2O <=> D-Glucose + Dextrin (R01791, EC 3.2.1.10). Catalysed by oligo-1,6-glucosidase: BK010_06905, BK010_00895.
* Cyclomaltodextrin => Maltodextrin. Cyclomaltodextrin + H2O <=> Maltodextrin (R03122, EC 3.2.1.54). Catalysed by cyclomaltodextrinase / maltogenic alpha-amylase / neopullulanase: BK010_06910, BK010_06185, BK010_06930.
* Maltodextrin => Maltose. Maltodextrin + H2O <=> Maltose (R11262, EC 3.2.1.1, 3.2.1.133). Catalysed by alpha-amylase: BK010_07045; cyclomaltodextrinase / maltogenic alpha-amylase / neopullulanase: BK010_06910, BK010_06185, BK010_06930.
* Sucrose => D-Glucose + D-Fructose. Sucrose + H2O <=> D-Fructose + D-Glucose (R00801, EC 3.2.1.10). Catalysed by oligo-1,6-glucosidase: BK010_06905, BK010_00895.
* D-Fructose => D-Fructose 6-phosphate. ATP + D-Fructose <=> ADP + D-Fructose 6-phosphate (R00760, EC 2.7.1.4). Catalysed by fructokinase: BK010_09430.
* Sucrose => D-Fructose + Amylose. Sucrose + Amylose <=> D-Fructose + Amylose (R01823, EC 2.4.1.4). Catalysed by amylosucrase: BK010_09455.
* Isomaltose => D-Glucose. Isomaltose + H2O <=> alpha-D-Glucose + D-Glucose (R01718, EC 3.2.1.10). Catalysed by oligo-1,6-glucosidase: BK010_06905, BK010_00895.
* 1,3-beta-D-Glucan => D-Glucose. 1,3-beta-D-Glucan + H2O <=> D-Glucose + 1,3-beta-D-Glucan (R00308, EC 3.2.1.58). Catalysed by glucan 1,3-beta-glucosidase: BK010_08440, BK010_08950, BK010_00700.
* beta-D-Glucoside => D-Glucose. beta-D-Glucoside + H2O <=> D-Glucose + ROH (R03527, EC 3.2.1.21). Catalysed by beta-glucosidase: BK010_00235, BK010_00910.

[Modules complete in this genome]
* Glycogen degradation, glycogen => glucose-6P (M00855)
* Glycogen biosynthesis, glucose-1P => glycogen/starch (M00854)
